# beta-Alanine metabolism - Escherichia coli O157:H7 Xuzhou21 (EHEC)
KEGG pathway elx00410
Organism: Escherichia coli O157:H7 Xuzhou21 (EHEC) (Prokaryotes > Bacteria > Enterobacteria > Escherichia)
Genes are placed on KEGG's reference pathway by orthology. The organism may not use every step.
Class: Metabolism > Metabolism of other amino acids

## Reactions
Propenoyl-CoA <=> 3-Hydroxypropionyl-CoA. 3-Hydroxypropionyl-CoA <=> Propenoyl-CoA + H2O (R03045, EC 4.2.1.17). Catalysed by 3-hydroxyacyl-CoA dehydrogenase / enoyl-CoA hydratase / 3-hydroxybutyryl-CoA epimerase: fadJ (CDCO157_2989); 3-hydroxyacyl-CoA dehydrogenase / enoyl-CoA hydratase / 3-hydroxybutyryl-CoA epimerase / enoyl-CoA isomerase: fadB (CDCO157_4512).
beta-Alanine <=> 3-Oxopropanoate. beta-Alanine + 2-Oxoglutarate <=> 3-Oxopropanoate + L-Glutamate (R00908, EC 2.6.1.19). Catalysed by 4-aminobutyrate aminotransferase: CDCO157_1799; 4-aminobutyrate aminotransferase / (S)-3-amino-2-methylpropionate transaminase / 5-aminovalerate transaminase: CDCO157_3284.
beta-Alanine => Pantothenate. ATP + (R)-Pantoate + beta-Alanine <=> AMP + Diphosphate + Pantothenate (R02473, EC 6.3.2.1). Catalysed by pantoate--beta-alanine ligase: panC (CDCO157_0135).
L-Aspartate => beta-Alanine. L-Aspartate <=> beta-Alanine + CO2 (R00489, EC 4.1.1.11, 4.1.1.15). Catalysed by aspartate 1-decarboxylase: CDCO157_0133; glutamate decarboxylase: CDCO157_1940, CDCO157_4135.
5,6-Dihydrouracil <=> Uracil. 5,6-Dihydrouracil + NAD+ <=> Uracil + NADH + H+ (R00977, EC 1.3.1.1). Catalysed by dihydropyrimidine dehydrogenase (NAD+) subunit PreT: CDCO157_2801; dihydropyrimidine dehydrogenase (NAD+) subunit PreA: CDCO157_2802.
5,6-Dihydrouracil <=> 3-Ureidopropionate. 5,6-Dihydrouracil + H2O <=> 3-Ureidopropionate (R02269, EC 3.5.2.2). Catalysed by dihydropyrimidinase: CDCO157_3499.
4-Aminobutyraldehyde => 4-Aminobutanoate. 4-Aminobutyraldehyde + NAD+ + H2O <=> 4-Aminobutanoate + NADH + H+ (R02549, EC 1.2.1.19). Catalysed by aminobutyraldehyde dehydrogenase: CDCO157_1893.
